AGORA 1.03 Pseudoramibacter alactolyticus ATCC 23263: Tryptophan metabolism
Organism: Pseudoramibacter alactolyticus ATCC 23263
10 reactions and 9 genes.

1. Acetyl Coenzyme A C-Acetyltransferase (ACACT1r), EC 2.3.1.9
   2 Acetyl-CoA ⇌ Acetoacetyl-CoA + CoA  (cytosol)
   Genes: g.3589.peg.921 or g.3589.peg.921

2. anthranilate synthase (ANS), EC 4.1.3.27
   chorismate + L-glutamine → anthranilate + L-glutamate(1-) + H+ + pyruvate  (cytosol)
   Genes: 887929.3.peg.139 or 887929.3.peg.140

3. anthranilate phosphoribosyltransferase (ANPRT), EC 2.4.2.18
   anthranilate + 5-Phospho-alpha-D-ribose 1-diphosphate → Diphosphate + N-(5-Phospho-D-ribosyl)anthranilate  (cytosol)
   Genes: 887929.3.peg.2140

4. phosphoribosylanthranilate isomerase (PRAI), EC 5.3.1.24
   N-(5-Phospho-D-ribosyl)anthranilate ⇌ 1-(2-Carboxyphenylamino)-1-deoxy-D-ribulose 5-phosphate  (cytosol)
   Genes: 887929.3.peg.2142

5. indole-3-glycerol-phosphate synthase (IGPS), EC 4.1.1.48
   1-(2-Carboxyphenylamino)-1-deoxy-D-ribulose 5-phosphate + H+ → C-(3-Indolyl)-glycerol 3-phosphate + CO2 + H2O  (cytosol)
   Genes: 887929.3.peg.2141

6. tryptophan synthase (indoleglycerol phosphate) (TRPS1), EC 4.2.1.20
   C-(3-Indolyl)-glycerol 3-phosphate + L-serine → Glyceraldehyde 3-phosphate + H2O + L-tryptophan  (cytosol)
   Genes: 887929.3.peg.2143 or 887929.3.peg.2144

7. tryptophan transaminase (TRPTA), EC 2.6.1.27
   2-Oxoglutarate + L-tryptophan ⇌ L-glutamate(1-) + Indolepyruvate  (cytosol)
   Genes: 887929.3.peg.599

8. tryptophan synthase (indoleglycerol phosphate) (TRPS3), EC 4.1.2.8, 4.2.1.20
   C-(3-Indolyl)-glycerol 3-phosphate → Glyceraldehyde 3-phosphate + Indole  (cytosol)
   Genes: 887929.3.peg.2143 or 887929.3.peg.2144

9. tryptophan synthase (indole) (TRPS2), EC 4.2.1.122, 4.2.1.20
   Indole + L-serine → H2O + L-tryptophan  (cytosol)
   Genes: 887929.3.peg.2143 or 887929.3.peg.2144

10. anthranilate synthase 2 (ANS2), EC 4.1.3.27
   chorismate + Ammonium → anthranilate + H2O + H+ + pyruvate  (cytosol)
   Genes: 887929.3.peg.139 or 887929.3.peg.140

Genes: g.3589.peg.921, 887929.3.peg.2140, 887929.3.peg.139, 887929.3.peg.140, 887929.3.peg.2141, 887929.3.peg.2142, 887929.3.peg.2143, 887929.3.peg.2144, 887929.3.peg.599